Amino acid metabolism: Glycine, Serine and Threonine metabolism in Thalassiosira pseudonana
Subsystem of Thalassiosira pseudonana CCMP 1335, acclimated to 200 umol photons m-2 s-1 (jzavorskas/GCB_Diatom), a genome-scale metabolic model of Thalassiosira pseudonana. It holds 25 reactions and 34 genes.

1. Glycine transaminase, EC 2.6.1.4
   L-Glutamate + Glyoxylate → 2-Oxoglutarate + Glycine  (cytosol)
   Genes: G_Thaps3a_412 [Thaps3a_412]
   Note: KEGG: R00372
BIOCYC: GLYCINE-AMINOTRANSFERASE-RXN
MNXR: MNXR33777

2. glycine hydroxymethyltransferase, EC 2.1.2.1
   H2O + 5,10-Methylenetetrahydrofolate + Glycine ⇌ 5,6,7,8-Tetrahydrofolate + L-Serine  (cytosol)
   Genes: G_Thaps3a_26190 [Thaps3a_26190] or G_Thaps3a_26031 [Thaps3a_26031]
   Note: KEGG: R00945
MNXR: MNXR2619

3. threonine aldolase, EC 4.1.2.5
   Glycine + Acetaldehyde ⇌ L-Threonine  (cytosol)
   Genes: G_Thaps3a_33203 [Thaps3a_33203]
   Note: KEGG: R00751
BIOCYC: THREONINE-ALDOLASE-RXN
MNXR: MNXR5055

4. L-threonine dehydrogenase
   NAD+ + L-Threonine → H+ + NADH + L-2-Amino-3-oxobutanoate  (cytosol)
   Genes: G_Thaps3a_2030 [Thaps3a_2030]

5. 3 phosphoglycerate oxidoreducatase; NAD dependent, EC 1.1.1.95
   NAD+ + 3-Phospho-D-glycerate → H+ + NADH + 3-Phosphonooxypyruvate  (mitochondria)
   Genes: G_Thaps3a_25130 [Thaps3a_25130] or G_Thaps3a_268970 [Thaps3a_268970]
   Note: NOTES: Schober, et al. (2019) verified Thaps3a_25130 and Thaps3a_268970 localization to mitochondria.
KEGG: R01513
BIOCYC: PGLYCDEHYDROG-RXN
REFERENCES: 10.1093/pcp/pcz097
MNXR: MNXR4184

6. phosphoserine aminotransferase, EC 2.6.1.52
   L-Glutamate + 3-Phosphonooxypyruvate → 2-Oxoglutarate + O-Phospho-L-serine  (mitochondria)
   Genes: G_Thaps3a_3018 [Thaps3a_3018]
   Note: NOTES: Schober, et al. (2019) verified Thaps3a_3018 localization to mitochondria.
KEGG: R04173
BIOCYC: PSERTRANSAM-RXN
REFERENCES: 10.1093/pcp/pcz097
MNXR: MNXR32268

7. 3 phosphoglycerate oxidoreducatase; NAD dependent, EC 1.1.1.95
   NAD+ + 3-Phospho-D-glycerate → H+ + NADH + 3-Phosphonooxypyruvate  (cytosol)
   Genes: G_Thaps3a_267495 [Thaps3a_267495]
   Note: KEGG: R01513
BIOCYC: PGLYCDEHYDROG-RXN
MNXR: MNXR4184

8. Phosphoserine aminotransferase, EC 2.6.1.52
   L-Glutamate + 3-Phosphonooxypyruvate → 2-Oxoglutarate + O-Phospho-L-serine  (cytosol)
   Genes: G_Thaps3a_21569 [Thaps3a_21569]
   Note: KEGG: R04173
BIOCYC: PSERTRANSAM-RXN
MNXR: MNXR32268

9. phosphoserine phosphatase, EC 3.1.3.3
   H2O + O-Phospho-L-serine → Phosphate + L-Serine  (cytosol)
   Genes: G_Thaps3a_21151 [Thaps3a_21151]
   Note: KEGG: R00582
BIOCYC: RXN0-5114
MNXR: MNXR4486

10. homoserine dehydrogenase, EC 1.1.1.3
   H+ + NADH + L-Aspartate 4-semialdehyde ⇌ NAD+ + L-Homoserine  (mitochondria)
   Genes: G_Thaps3a_40655 [Thaps3a_40655]
   Note: KEGG: R01773
REFERENCES: 10.1186/s40064-015-1163-8
MNXR: MNXR3044

11. Choline dehydrogenase, EC 1.1.99.1
   NAD+ + Choline → H+ + NADH + Betaine aldehyde  (mitochondria)
   Genes: G_Thaps3a_23884 [Thaps3a_23884]
   Note: KEGG: R01025
BIOCYC: CHD-RXN
MNXR: MNXR26393

12. Sarcosine oxidase, EC 1.5.3.1
   H2O + Oxygen + Sarcosine → Glycine + Hydrogen peroxide + Formaldehyde  (cytosol)
   Genes: G_Thaps3a_38272 [Thaps3a_38272] or G_Thaps3a_25497_11246 [Thaps3a_25497_11246]

13. Dimethylglycine dehydrogenase, EC 1.5.8.4
   H2O + FAD, oxidized + Dimethylglycine ⇌ FADH2, reduced + Formaldehyde + Sarcosine  (mitochondria)
   Genes: G_THAPSDRAFT_22864 [THAPSDRAFT_22864]
   Note: KEGG: R01565
BIOCYC: DIMETHYLGLYCINE-DEHYDROGENASE-RXN
MNXR: MNXR84867

14. Sarcosine dehydrogenase, EC 1.5.8.3
   5,6,7,8-Tetrahydrofolate + FAD, oxidized + Sarcosine → 5,10-Methylenetetrahydrofolate + Glycine + FADH2, reduced  (mitochondria)
   Genes: G_THAPSDRAFT_22864 [THAPSDRAFT_22864]
   Note: KEGG: R00611
BIOCYC: SARCOSINE-DEHYDROGENASE-RXN
MNXR: MNXR84786

15. glycine hydroxymethyltransferase, EC 2.1.2.1
   H2O + 5,10-Methylenetetrahydrofolate + Glycine ⇌ L-Serine + 5,6,7,8-Tetrahydrofolate  (mitochondria)
   Genes: G_Thaps3a_269942 [Thaps3a_269942]
   Note: NOTES: Schober, et al. (2019) verified Thaps3a_269942 localization to mitochondria.
KEGG: R00945
REFERENCES: 10.1093/pcp/pcz097
MNXR: MNXR2619

16. L-serine deaminase, EC 4.3.1.19
   L-Serine ⇌ NH4+ + Pyruvate  (mitochondria)
   Genes: G_Thaps3a_24447 [Thaps3a_24447] or G_Thaps3a_14147 [Thaps3a_14147] or G_Thaps3a_6299 [Thaps3a_6299]
   Note: NOTES: Schober, et al. (2019) verified Thaps3a_14147 localization to mitochondria.
KEGG: R00220
BIOCYC: 4.3.1.17-RXN
REFERENCES: 10.1093/pcp/pcz097
MNXR: MNXR4812

17. Glycine cleavage system--Glycine synthase, EC 2.1.2.10, 1.4.4.2, 1.8.1.4
   NAD+ + 5,6,7,8-Tetrahydrofolate + Glycine → NADH + NH4+ + CO2 + 5,10-Methylenetetrahydrofolate  (mitochondria)
   Genes: G_Thaps3a_36208 [Thaps3a_36208] and G_Thaps3a_39799 [Thaps3a_39799] and G_Thaps3a_36716 [Thaps3a_36716] and G_Thaps3a_23016 [Thaps3a_23016]
   Note: NOTES: Schober, et al. (2019) verified Thaps3a_36716, Thaps3a_39799, and Thaps3a_36208 localization to mitochondria.
KEGG: R01221
REFERENCES: 10.1093/pcp/pcz097
MNXR: MNXR2758

18. threonine aldolase, EC 4.1.2.5
   Glycine + Acetaldehyde ⇌ L-Threonine  (mitochondria)
   Genes: G_Thaps3a_21620 [Thaps3a_21620]
   Note: KEGG: R00751
BIOCYC: THREONINE-ALDOLASE-RXN
MNXR: MNXR5055

19. Aspartate kinase, EC 2.7.2.4
   ATP + L-Aspartate → ADP + 4-Phospho-L-aspartate  (cytosol)
   Genes: G_Thaps3a_24587 [Thaps3a_24587] or G_Thaps3a_23752 [Thaps3a_23752]
   Note: KEGG: R00480
BIOCYC: ASPARTATEKIN-RXN
MNXR: MNXR861

20. Aspartate-semialdehyde dehydrogenase, EC 1.2.1.11
   H+ + NADPH + 4-Phospho-L-aspartate → Phosphate + NADP+ + L-Aspartate 4-semialdehyde  (cytosol)
   Genes: G_THAPSDRAFT_32577 [THAPSDRAFT_32577]
   Note: KEGG: R02291
BIOCYC: ASPARTATE-SEMIALDEHYDE-DEHYDROGENASE-RXN
REFERENCES: 10.1186/s40064-015-1163-8
MNXR: MNXR832

21. homoserine dehydrogenase, EC 1.1.1.3
   H+ + NADH + L-Aspartate 4-semialdehyde ⇌ NAD+ + L-Homoserine  (cytosol)
   Genes: G_Thaps3a_23752 [Thaps3a_23752] or G_Thaps3a_24587 [Thaps3a_24587]
   Note: KEGG: R01773
REFERENCES: 10.1186/s40064-015-1163-8
MNXR: MNXR3044

22. homoserine kinase, EC 2.7.1.39
   ATP + L-Homoserine → H+ + ADP + O-Phospho-L-homoserine  (cytosol)
   Genes: G_Thaps3a_23078 [Thaps3a_23078] or G_Thaps3a_17935 [Thaps3a_17935]
   Note: KEGG: R01771
BIOCYC: HOMOSERKIN-RXN
REFERENCES: 10.1186/s40064-015-1163-8
MNXR: MNXR3047

23. threonine synthase, EC 4.2.3.1
   H2O + O-Phospho-L-homoserine → Phosphate + L-Threonine  (cytosol)
   Genes: G_Thaps3a_269704 [Thaps3a_269704] or G_THAPSDRAFT_268070 [THAPSDRAFT_268070]
   Note: KEGG: R01466
BIOCYC: THRESYN-RXN
MNXR: MNXR5064

24. betaine aldehyde dehydrogenase, EC 1.2.1.8
   H2O + NAD+ + Betaine aldehyde → 2 H+ + NADH + Betaine  (cytosol)
   Genes: G_Thaps3a_35420 [Thaps3a_35420] or G_Thaps3a_25016 [Thaps3a_25016]
   Note: KEGG: R02565
MNXR: MNXR946

25. Betaine-homocysteine S-methyltransferase, EC 2.1.1.5
   L-Homocysteine + Betaine → L-Methionine + Dimethylglycine  (cytosol)
   Note: NOTES: Gene uncharacterized
KEGG: R02821

Genes: G_Thaps3a_24447, G_Thaps3a_14147, G_Thaps3a_6299, G_Thaps3a_269942, G_Thaps3a_26190, G_Thaps3a_26031, G_Thaps3a_21620, G_Thaps3a_33203, G_Thaps3a_21151, G_Thaps3a_412, G_Thaps3a_36208, G_Thaps3a_39799, G_Thaps3a_36716, G_Thaps3a_23016, G_Thaps3a_25130, G_Thaps3a_268970, G_Thaps3a_267495, G_Thaps3a_3018, G_Thaps3a_40655, G_Thaps3a_23752, G_Thaps3a_24587, G_Thaps3a_23078, G_Thaps3a_17935, G_Thaps3a_269704, G_THAPSDRAFT_268070, G_Thaps3a_23884, G_Thaps3a_38272, G_Thaps3a_25497_11246, G_Thaps3a_2030, G_THAPSDRAFT_22864, G_THAPSDRAFT_32577, G_Thaps3a_21569, G_Thaps3a_35420, G_Thaps3a_25016